One subsystem of AGORA2 Salmonella enterica subsp enterica serovar Enteritidis str CDC 2010K 1808, a genome-scale metabolic model of Salmonella enterica subsp enterica serovar Enteritidis str CDC 2010K 1808, version 2.01: 13 reactions and 12 genes.

1. 5aizc decarboxylase, EC 4.1.1.21
   5-amino-1-(5-phospho-D-ribosyl)imidazole-4-carboxylate + H+ -> 5-amino-1-(5-phospho-D-ribosyl)imidazole + CO2  (cytosol)
   Genes: (SEEE1808_RS41680 and SEEE1808_RS41675) or SEEE1808_RS41675 or SEEE1808_RS41680
   MetaNetX MNXR81638

2. Adenosine Deaminase, EC 3.5.4.4
   Adenosine + H2O + H+ -> Inosine + Ammonium  (cytosol)
   Genes: SEEE1808_RS36380
   Rhea 24411; KEGG R01560; MetaNetX MNXR95432

3. Purine-Nucleoside Phosphorylase (Inosine), EC 2.4.2.1, 2.4.2.15
   Inosine + phosphate <-> Hypoxanthine + alpha-D-Ribose 1-phosphate  (cytosol)
   Genes: SEEE1808_RS27795 or SEEE1808_RS30175
   Rhea 27649; KEGG R01863; MetaNetX MNXR103347

4. Purine-Nucleoside Phosphorylase (Deoxyinosine), EC 2.4.2.1, 2.4.2.4
   Deoxyinosine + phosphate <-> 2-Deoxy-D-ribose 1-phosphate + Hypoxanthine  (cytosol)
   Genes: SEEE1808_RS27795 or SEEE1808_RS30175
   Rhea 27753; KEGG R02748; MetaNetX MNXR103348

5. Purine-Nucleoside Phosphorylase (Deoxyadenosine), EC 2.4.2.1
   2-deoxyadenosine + phosphate <-> 2-Deoxy-D-ribose 1-phosphate + Adenine  (cytosol)
   Genes: SEEE1808_RS27795 or SEEE1808_RS30175
   Rhea 27745; KEGG R02557; MetaNetX MNXR103344

6. Purine-Nucleoside Phosphorylase (Deoxyguanosine), EC 2.4.2.1, 2.4.2.4
   Deoxyguanosine + phosphate <-> 2-Deoxy-D-ribose 1-phosphate + Guanine  (cytosol)
   Genes: SEEE1808_RS27795 or SEEE1808_RS30175
   Rhea 27741; KEGG R01969; MetaNetX MNXR103346

7. Purine-Nucleoside Phosphorylase (Guanosine), EC 2.4.2.1, 2.4.2.15
   Guanosine + phosphate <-> Guanine + alpha-D-Ribose 1-phosphate  (cytosol)
   Genes: SEEE1808_RS27795 or SEEE1808_RS30175
   Rhea 13236; KEGG R02147; MetaNetX MNXR103345

8. adenosine hydrolase, EC 3.2.2.8
   Adenosine + H2O -> Adenine + D-ribose  (cytosol)
   Genes: SEEE1808_RS28180
   MetaNetX MNXR68287

9. allantoinase, EC 3.5.2.5
   Allantoin + H2O -> allantoate + H+  (cytosol)
   Genes: SEEE1808_RS41625
   MetaNetX MNXR81659

10. 5-Nucleotidase (IMP), EC 3.1.3.5, 3.1.3.99
   H2O + IMP -> Inosine + phosphate  (cytosol)
   Genes: SEEE1808_RS28085 or SEEE1808_RS43110
   Rhea 27721; KEGG R01126; MetaNetX MNXR102030

11. ureidoglycolate dehydrogenase, EC 1.1.1.154
   NAD+ + (-)-Ureidoglycolate -> H+ + NADH + Oxalureate  (cytosol)
   Genes: SEEE1808_RS41650
   MetaNetX MNXR5296

12. (S)-urdglyc[c]:nad[c]P+ oxidoreductase, EC 1.1.1.154
   NADP+ + (-)-Ureidoglycolate <-> H+ + NADPH + Oxalureate  (cytosol)
   Genes: SEEE1808_RS41650
   MetaNetX MNXR6856

13. xanthine phosphoribosyltransferase, EC 2.4.2.22, 2.4.2.8
   5-Phospho-alpha-D-ribose 1-diphosphate + Xanthine -> Diphosphate + Xanthosine 5-phosphate  (cytosol)
   Genes: SEEE1808_RS29195 or SEEE1808_RS40615
   KEGG R02142; MetaNetX MNXR105243

Subsystem: Purine catabolism